AGORA2 Helicobacter pylori Hp H 42: O-glycan degradation
Organism: Helicobacter pylori Hp H 42
4 reactions and 1 gene.
Reactions are grouped by the subsystem they have in other AGORA2 strains.

1. GD1b synthase (GD1BS)
   CMP-N-acetyl-beta-neuraminate(2-) + ganglioside GM1 <-> CMP + GD1b + H+  (cytoplasm)
   Genes: AYS20_RS05065

2. GD2 synthase (GD2S)
   N-Acetyl-D-galactosaminyl-1,4-beta-N-acetylneuraminyl-2,3-alpha-D- galactosyl-1,4-beta-D-glucosylceramide + CMP-N-acetyl-beta-neuraminate(2-) <-> CMP + GD2 + H+  (cytoplasm)
   Genes: AYS20_RS05065

3. GQ1 synthase (GQ1S)
   CMP-N-acetyl-beta-neuraminate(2-) + GT1a <-> CMP + GQ1 + H+  (cytoplasm)
   Genes: AYS20_RS05065

4. GT1b synthase (GT1BS)
   CMP-N-acetyl-beta-neuraminate(2-) + N-acetylneuraminosyl-D-galactosyl-N-acetyl-D-galactosaminyl-(N-acetylneuraminosyl)-D-galactosyl-D-glucosylceramide dianion <-> CMP + GT1b + H+  (cytoplasm)
   Genes: AYS20_RS05065